MODULE CYCLOPHOSPHAMIDE in Homo sapiens
Subsystem of recon3d_qflux (kemplab/FBA-pipeline), a genome-scale metabolic model of Homo sapiens. It holds 26 reactions and 22 genes.

reaction | equation | compartment | EC | gene rule | PMID
Transport of Cyclophosphamide from extracellular to cytosol | Cyclophosphamide [extracellular space] -> Cyclophosphamide [cytosol] | several | - | - | -
Transport of Cyclophosphamide from cytosol to extracellular | H2O [cytosol] + ATP [cytosol] + Cyclophosphamide [cytosol] -> ADP [cytosol] + Orthophosphate [cytosol] + Cyclophosphamide [extracellular space] | several | - | (ABCB1) or (ABCG2) | -
Cyclophosphamide to 4-hydroxycyclophosphamide | Oxygen + H+ + NADPH + Cyclophosphamide -> H2O + NADP+ + 4-Hydroxycyclophosphamide | cytosol | 1.14.14.1 | (CYP2B6) or (CYP2C9) or (CYP2C19) or (CYP3A4) | -
4-hydroxycyclophosphamide to aldophosphamide | 4-Hydroxycyclophosphamide <-> Aldophosphamide | cytosol | - | - | -
Aldophosphamide to phosphoramide mustard | Aldophosphamide -> Phosphoramide mustard + Acrolein | cytosol | - | - | -
Acrolein to acrolein-GSH | Reduced Glutathione + Acrolein -> H+ + Acrolein-GSH | cytosol | 2.5.1.18 | GSTA1 | -
Transport of Acrolein-GSH from cytosol to extracellular | H2O [cytosol] + ATP [cytosol] + Acrolein-GSH [cytosol] -> ADP [cytosol] + Orthophosphate [cytosol] + Acrolein-GSH [extracellular space] | several | - | ABCC2 | -
Phosphoramide mustard to phosphoramide mustard-GSH | Reduced Glutathione + Phosphoramide mustard -> H+ + Phosphoramide mustard-GSH | cytosol | 2.5.1.18 | GSTA1 | -
Transport of Phosphoramide mustard-GSH from cytosol to extracellular | H2O [cytosol] + ATP [cytosol] + Phosphoramide mustard-GSH [cytosol] -> ADP [cytosol] + Orthophosphate [cytosol] + Phosphoramide mustard-GSH [extracellular space] | several | - | ABCC2 | -
Aldophosphamide to alcophosphamide | H+ + NADPH + Aldophosphamide -> NADP+ + Alcophosphamide | cytosol | 1.1.1.21 | (AKR1A1) or (AKR1B1) or (AKR1B10) | -
Transport of Alcophosphamide from cytosol to extracellular | Alcophosphamide [cytosol] <-> Alcophosphamide [extracellular space] | several | - | - | -
Aldophosphamide to carboxyphosphamide | H2O + NAD+ + Aldophosphamide -> H+ + NADH + Carboxyphosphamide | cytosol | 1.2.1.3 | (ALDH1A1) or (ALDH3A1) or (ALDH5A1) | -
Transport of Carboxyphosphamide from cytosol to extracellular | Carboxyphosphamide [cytosol] <-> Carboxyphosphamide [extracellular space] | several | - | - | -
4-Hydroxycyclophosphamide to 4-ketocyclophosphamide | NAD+ + 4-Hydroxycyclophosphamide -> H+ + NADH + 4-Ketocyclophosphamide | cytosol | 1.1.1.1 | (ADH1A) or (ADH1B) or (ADH1C) or (ADH4) or (ADH5) or (ADH6) or (ADH7) | -
Transport of 4-Ketocyclophosphamide from cytosol to extracellular | 4-Ketocyclophosphamide [cytosol] <-> 4-Ketocyclophosphamide [extracellular space] | several | - | - | -
Cyclophosphamide to dechloroethylcyclophosphamide | Oxygen + H+ + NADPH + Cyclophosphamide -> H2O + NADP+ + Dechloroethylcyclophosphamide + Chloroacetaldehyde | cytosol | 1.14.14.1 | (CYP3A4) or (CYP3A5) | -
Transport of Chloroacetaldehyde from cytosol to extracellular | Chloroacetaldehyde [cytosol] <-> Chloroacetaldehyde [extracellular space] | several | - | - | -
Transport of Dechloroethylcyclophosphamide from cytosol to extracellular | Dechloroethylcyclophosphamide [cytosol] <-> Dechloroethylcyclophosphamide [extracellular space] | several | - | - | -
Boundary reactions, extracellular space, both ways: Cyclophosphamide; Dechloroethylcyclophosphamide; Chloroacetaldehyde; 4-Ketocyclophosphamide; Alcophosphamide; Carboxyphosphamide; Phosphoramide mustard-GSH; Acrolein-GSH.